One subsystem of iAH991_rebuilt (Unsaif/metabolic_modelling_advancements), a genome-scale metabolic model of Bacteroides thetaiotaomicron VPI-5482: 13 reactions and 12 genes.

1. biotin-[acetyl-CoA-carboxylase] ligase, EC 6.3.4.15
   H+ + ATP(4-) + Biotin → Diphosphate + Biotinyl-5-AMP  (cytosol)
   Genes: BT_2238

2. holocarboxylase synthestase (biotin protein ligase), EC 6.4.1.1
   Biotinyl-5-AMP + Apocarboxylase (Lys residue) → H+ + AMP + Holocarboxylase (biotin covalent bound to Lys residue of apoC)  (cytosol)
   Genes: BT_1450 or BT_1917

3. Malonyl-CoA methyltransferase BioC
   Malonyl-CoA + S-Adenosyl-L-methionine → S-Adenosyl-L-homocysteine + Malonyl-CoA methyl ester  (cytosol)
   Genes: BT_1445
   Evidence: PMID 20693992

4. Malonyl-CoA condensation catalyzed by FabH
   H+ + Malonyl-[acyl-carrier protein] + Malonyl-CoA methyl ester → CoA + 3-ketoglutaryl-ACP methyl ester + CO2  (cytosol)
   Genes: BT_0122 or BT_3834
   Evidence: PMID 20693992

5. 3-ketoacyl-ACP-reductase (FabG)
   H+ + NADPH + 3-ketoglutaryl-ACP methyl ester → NADP+ + 3-hydroxyglutaryl-ACP methyl ester  (cytosol)
   Genes: BT_0409
   Evidence: PMID 20693992

6. 3-hydroxyacyl-ACP-dehydratase (FabZ)
   3-hydroxyglutaryl-ACP methyl ester → H2O + Enoylglutaryl-ACP methyl ester  (cytosol)
   Genes: BT_4206
   Evidence: PMID 20693992

7. Enoyl-ACP-reductase (FabI)
   H+ + NADPH + Enoylglutaryl-ACP methyl ester → NADP+ + Glutaryl-ACP methyl ester  (cytosol)
   Genes: BT_4188
   Evidence: PMID 20693992

8. Glutaryl-ACP condensation catalyzed by FabB or FabF
   H+ + Malonyl-[acyl-carrier protein] + Glutaryl-ACP methyl ester → acyl carrier protein + 3-ketopimeloyl-ACP methyl ester + CO2  (cytosol)
   Genes: BT_3358
   Evidence: PMID 20693992

9. 3-ketoacyl-ACP-reductase (FabG)
   H+ + NADPH + 3-ketopimeloyl-ACP methyl ester → NADP+ + 3-hydroxypimeloyl-ACP methyl ester  (cytosol)
   Genes: BT_0409
   Evidence: PMID 20693992

10. 3-hydroxyacyl-ACP-dehydratase (FabZ)
   3-hydroxypimeloyl-ACP methyl ester → H2O + Enoylpimeloyl-ACP methyl ester  (cytosol)
   Genes: BT_4206
   Evidence: PMID 20693992

11. Enoyl-ACP-reductase (FabI)
   H+ + NADPH + Enoylpimeloyl-ACP methyl ester → NADP+ + Pimeloyl-ACP methyl ester  (cytosol)
   Genes: BT_4188
   Evidence: PMID 20693992

12. Cleavage of ester from pimeloyl-ACP methyl ester (BioH)
   H2O + Pimeloyl-ACP methyl ester → H+ + Pimeloyl-ACP + Methanol  (cytosol)
   Evidence: PMID 20693992, 4853401

13. 8-amino-7-oxononanoate synthase (pimeloyl-ACP), EC 2.3.1.47
   H+ + L-Alanine + Pimeloyl-ACP ⇌ acyl carrier protein + CO2 + 8-Amino-7-oxononanoate  (cytosol)
   Genes: BT_0870 or BT_1443
   Evidence: PMID 20693992

Subsystem: Biotin Metabolism